L_lactis_310 (DriesClose/Validation-PaRMMoSaHN): poly(3-O-beta-D-glucopyranosyl-N-acetylgalactosamine 1-phosphate) wall teichoic acid biosynthesis
Organism: an organism or community that the file does not name
8 reactions and 18 genes.

1. ATP phosphohydrolase (protein-secreting) (rxn00062_c0), EC 7.1.2.2, 3.6.3.14
   H2O + ATP → Phosphate + H+ + ADP  (cytosol)
   Genes: (MAHDIM_10025 and MAHDIM_10035) or MAHDIM_01640 or MAHDIM_01930 or MAHDIM_01935 or MAHDIM_02195 or MAHDIM_02200 or MAHDIM_04320 or MAHDIM_05785 or MAHDIM_05940 or MAHDIM_07255 or MAHDIM_07260 or MAHDIM_09680 or MAHDIM_09685 or MAHDIM_10005 or MAHDIM_10190

2. UDP-N-acetyl-D-glucosamine 2-epimerase (rxn00292_c0), EC 5.1.3.14
   H2O + UDP-N-acetylglucosamine → UDP + N-Acetyl-D-mannosamine  (cytosol)
   Genes: MAHDIM_07225

3. UDP-N-acetyl-D-glucosamine 2-epimerase (rxn00297_c0), EC 5.1.3.14
   UDP-N-acetylglucosamine ⇌ UDP-N-acetyl-D-mannosamine  (cytosol)
   Genes: MAHDIM_07225

4. N-acetyl-D-mannosamine N-acetylmannosaminohydrolase (rxn01953_c0), EC 5.1.3.14
   H2O + UDP-N-acetyl-D-mannosamine → UDP + N-Acetyl-D-mannosamine  (cytosol)
   Genes: MAHDIM_07225

5. Teichoic acid (unsubstituted) export (rxn10194_c0), EC 7.5.2.4, 3.6.3.40
   Prenol-45n teichoic acid + Peptidoglycan polymer (n-1 subunits) ⇌ H+ + Undecaprenylphosphate + glycerol teichoic acid (n=45), linked, unsubstituted  (cytosol)
   Genes: MAHDIM_01640

6. UDP-N-acetyl-D-glucosamine:undecaprenyl-phosphate N-acetyl-D-glucosamine phosphotransferase (rxn08040_c0), EC 2.7.8.33
   UDP-N-acetylglucosamine + Undecaprenylphosphate ⇌ UMP + Undecaprenyl diphospho N-acetyl-glucosamine  (cytosol)
   Genes: MAHDIM_10180

7. Teichoic acid (glucose substituted) export (rxn10195_c0), EC 7.5.2.4, 3.6.3.40
   Peptidoglycan polymer (n-1 subunits) + Prenol-45n teichoic acid-glucose substituted ⇌ H+ + Undecaprenylphosphate + glycerol teichoic acid (n=45), linked, glucose substituted  (cytosol)
   Genes: MAHDIM_01640

8. Teichoic acid (D-alanine substituted) export (rxn10196_c0), EC 7.5.2.4, 3.6.3.40
   Peptidoglycan polymer (n-1 subunits) + Prenol-45n teichoic acid-alanine substituted ⇌ H+ + Undecaprenylphosphate + glycerol teichoic acid (n=45), linked, D-ala substituted  (cytosol)
   Genes: MAHDIM_01640